Automatically generated from KEGG database (eljungqvist/eciGEL): Glyoxylate and dicarboxylate metabolism
Organism: an organism or community that the file does not name
17 reactions and 25 genes.

- 4-Hydroxy-2-oxoglutarate <-> Pyruvate + Glyoxylate in the cytosol. 4-hydroxy-2-oxoglutarate glyoxylate-lyase (pyruvate-forming) (EC 4.1.3.16, 4.1.3.42), encoded by IB49_01635. Included by getKEGGModelForOrganism (using HMMs)
- 2 Glyoxylate + H+ -> CO2 + 2-Hydroxy-3-oxopropanoate in the cytosol. glyoxylate carboxy-lyase (dimerizing; tartronate-semialdehyde-forming) (EC 4.1.1.47), encoded by IB49_05185. Included by getKEGGModelForOrganism (using HMMs)
- Hydroxypyruvate <-> 2-Hydroxy-3-oxopropanoate in the cytosol. hydroxypyruvate aldose-ketose-isomerase (EC 5.3.1.22), encoded by IB49_17990. Included by getKEGGModelForOrganism (using HMMs)
- NADP+ + D-Glycerate <-> NADPH + H+ + 2-Hydroxy-3-oxopropanoate in the cytosol. (R)-Glycerate:NADP+ oxidoreductase (EC 1.1.1.60), encoded by IB49_15410. Included by getKEGGModelForOrganism (using HMMs)
- NADP+ + Glycolate <-> NADPH + Glyoxylate + H+ in the cytosol. glycolate:NADP+ oxidoreductase (EC 1.1.1.79), encoded by IB49_06925 or IB49_17995 or IB49_12460. Included by getKEGGModelForOrganism (using HMMs)
- Isocitrate <-> Succinate + Glyoxylate in the cytosol. isocitrate glyoxylate-lyase (succinate-forming) (EC 4.1.3.1), encoded by IB49_13645. Included by getKEGGModelForOrganism (using HMMs)
- NAD+ + Glycine + Tetrahydrofolate -> NADH + CO2 + Ammonia + H+ + 5,10-Methylenetetrahydrofolate in the cytosol. glycine synthase; (EC 1.4.4.2, 1.8.1.4, 2.1.2.10), encoded by IB49_03920 or IB49_03925 or IB49_03930 or IB49_15580 or IB49_07120 or IB49_03685. Included by getKEGGModelForOrganism (using HMMs)
- ATP + CoA + Oxalate <-> Diphosphate + AMP + Oxalyl-CoA in the cytosol. oxalate:CoA ligase (AMP-forming) (EC 6.2.1.8), encoded by IB49_13605. Included by getKEGGModelForOrganism (using HMMs)
- NAD+ + Ethylene glycol <-> NADH + H+ + Glycolaldehyde in the cytosol. 1,2-Ethanediol:NAD+ oxidoreductase (EC 1.1.1.77), encoded by IB49_13915. Included by getKEGGModelForOrganism (using HMMs)
- H2O + NAD+ + Glycolaldehyde -> NADH + 2 H+ + Glycolate in the cytosol. glycolaldehyde:NAD+ oxidoreductase (EC 1.2.1.21), encoded by IB49_05715. Included by getKEGGModelForOrganism (using HMMs)
- Oxygen + Glycolate -> Hydrogen peroxide + Glyoxylate in the cytosol. glycolate:oxygen 2-oxidoreductase (EC 1.1.3.15), encoded by IB49_12520 or IB49_18010 or IB49_18015. Included by getKEGGModelForOrganism (using HMMs)
- NAD+ + meso-Tartaric acid <-> NADH + H+ + 2-Hydroxy-3-oxosuccinate in the cytosol. meso-tartaric acid:NAD+ oxidoreductase (EC 1.1.1.93), encoded by IB49_09780. Included by getKEGGModelForOrganism (using HMMs)
- NAD+ + (R,R)-Tartaric acid <-> NADH + H+ + 2-Hydroxy-3-oxosuccinate in the cytosol. tartrate dehydrogenase (EC 1.1.1.93), encoded by IB49_09780. Included by getKEGGModelForOrganism (using HMMs)
- (2S)-Ethylmalonyl-CoA <-> (2R)-Ethylmalonyl-CoA in the cytosol. (2S)-ethylmalonyl-CoA epimerase (EC 5.1.99.1), encoded by IB49_03535. Included by getKEGGModelForOrganism (using HMMs)
- (2R)-Ethylmalonyl-CoA -> (2S)-Methylsuccinyl-CoA in the cytosol. (2R)-ethylmalonyl-CoA CoA-carbonylmutase (EC 5.4.99.63), encoded by IB49_03630. Included by getKEGGModelForOrganism (using HMMs)
- Electron-transferring flavoprotein + (2S)-Methylsuccinyl-CoA <-> 5 H+ + Reduced electron-transferring flavoprotein + 2-Methylfumaryl-CoA in the cytosol. (2S)-methylsuccinyl-CoA:electron-transfer flavoprotein oxidoreductase (EC 1.3.8.12), encoded by IB49_09520. Included by getKEGGModelForOrganism (using HMMs)
- 2 Hydrogen peroxide -> 2 H2O + Oxygen in the cytosol. hydrogen-peroxide:hydrogen-peroxide oxidoreductase, encoded by IB49_00430.

Genes: IB49_05185, IB49_06925, IB49_17995, IB49_12460, IB49_01635, IB49_12520, IB49_18010, IB49_18015, IB49_13645, IB49_03920, IB49_03925, IB49_03930, IB49_15580, IB49_07120, IB49_03685, IB49_05715, IB49_17990, IB49_13605, IB49_15410, IB49_13915, IB49_09780, IB49_03630, IB49_09520, IB49_03535, IB49_00430